One subsystem of AGORA2 Salmonella enterica subsp enterica serovar Enteritidis str 642046 4 7, a genome-scale metabolic model of Salmonella enterica subsp enterica serovar Enteritidis str 642046 4 7, version 2.01: 3 reactions and 1 gene.

1. 3-fluorocyclohexadiene-cis,cis-1,2-diol-1-carboxylate:NAD+oxidoreductase (decarboxylating)
   3-Fluorocyclohexadiene-cis,cis-1,2-diol-1-carboxylate + Nicotinamide adenine dinucleotide -> 3-Fluorocatechol + Carbon dioxide + Nicotinamide adenine dinucleotide - reduced  (cytosol)
   Genes: WP_000752163.1

2. 4-fluorocyclohexadiene-cis,cis-1,2-diol-1-carboxylate:NAD+oxidoreductase (decarboxylating)
   4-Fluorocyclohexadiene-cis,cis-1,2-diol-1-carboxylate + Nicotinamide adenine dinucleotide <-> 4-Fluorocatechol + Carbon dioxide + Nicotinamide adenine dinucleotide - reduced  (cytosol)
   Genes: WP_000752163.1

3. 5-Fluorocyclohexadiene-cis,cis-1,2-diol-1-carboxylate:NAD+oxidoreductase (decarboxylating)
   5-Fluorocyclohexadiene-cis,cis-1,2-diol-1-carboxylate + Nicotinamide adenine dinucleotide <-> 4-Fluorocatechol + Carbon dioxide + Nicotinamide adenine dinucleotide - reduced  (cytosol)
   Genes: WP_000752163.1

Subsystem: Fluorobenzoate degradation